One subsystem of 1367477.3 (emmamglass/ProbioticsAndWomensHealth), a genome-scale metabolic model of Bacillus infantis NRRL B-14911: 3 reactions and 6 genes.
The model file names no subsystems; reactions are grouped by the subsystem or pathway that their identifiers have in BiGG, VMH, KEGG or MetaCyc, so a group may be only a fragment of its pathway.
The model names genes by KEGG entries, such as bif:N288_01510. These are probably homologs, not this organism's own genes.

1. ALAR, EC 5.1.1.1
   L-Alanine ⇌ D-Alanine  (cytosol)
   Genes: bif:N288_01510 or bmyc:DJ92_4643 or rrs:RoseRS_2559

2. ALAALAr, EC 6.3.2.4
   2 D-Alanine + ATP → ADP + Phosphate + H+ + Ala-Ala  (cytosol)
   Genes: nue:C5F50_06700 or bif:N288_01430

3. D-Alanine Aminotransferase, EC 2.6.1.21
   2-Oxoglutarate + D-Alanine ⇌ Pyruvate + D-Glutamate  (cytosol)
   Genes: bif:N288_20070

Genes: nue:C5F50_06700, bif:N288_01430, bif:N288_01510, bmyc:DJ92_4643, rrs:RoseRS_2559, bif:N288_20070

Subsystem: D-Alanine metabolism